One subsystem of SRR9206443.asm1 (Gibbons-Lab/2021_microbiome_course_data), a genome-scale metabolic model of an organism or community that the file does not name: 7 reactions and 4 genes.
The model file names no subsystems; reactions are grouped by the subsystem or pathway that their identifiers have in BiGG, VMH, KEGG or MetaCyc, so a group may be only a fragment of its pathway.

1. Fatty acid  CoA ligase  hexadecanoate, EC 6.2.1.3
   ATP + Coenzyme A + Hexadecanoate (n-C16:0) → AMP + Palmitoyl-CoA (n-C16:0CoA) + Diphosphate  (cytosol)
   Genes: k141_142_22 or k141_142_52 or k141_69_105 or k141_77_2
   Rhea 30751, 30752; KEGG R01280; MetaNetX MNXR99153

2. Fatty acid  CoA ligase  hexadecenoate
   ATP + Coenzyme A + Hexadecenoate (n-C16:1) → AMP + Hexadecenoyl-CoA (n-C16:1CoA) + Diphosphate  (cytosol)
   Genes: k141_142_22 or k141_142_52 or k141_69_105 or k141_77_2
   MetaNetX MNXR99156

3. Fatty acid  CoA ligase  octadecanoate, EC 6.2.1.3
   ATP + Coenzyme A + Octadecanoate (n-C18:0) → AMP + Diphosphate + Stearoyl-CoA (n-C18:0CoA)  (cytosol)
   Genes: k141_142_22 or k141_142_52 or k141_69_105 or k141_77_2
   Rhea 33615, 33616; MetaNetX MNXR99164

4. Fatty acid  CoA ligase  octadecenoate
   ATP + Coenzyme A + Octadecenoate (n-C18:1) → AMP + Octadecenoyl-CoA (n-C18:1CoA) + Diphosphate  (cytosol)
   Genes: k141_142_22 or k141_142_52 or k141_69_105 or k141_77_2
   MetaNetX MNXR99168

5. Fatty-acid--CoA ligase
   ATP + Coenzyme A + Vaccenic acid → AMP + Diphosphate + Vaccenyl coenzyme A  (cytosol)
   Genes: k141_142_22 or k141_69_105 or k141_77_2
   MetaNetX MNXR99170

6. Linoleic acid:CoA ligase (AMP-forming), EC 6.2.1.3
   ATP + Coenzyme A + Linoleic acid (all cis C18:2) n-6 → AMP + Linoleic coenzyme A + Diphosphate  (cytosol)
   Genes: k141_142_22 or k141_142_52 or k141_69_105 or k141_77_2
   Rhea 33651, 33652; MetaNetX MNXR99175

7. Fatty-acid--CoA ligase (octanoate), EC 6.2.1.3
   ATP + Coenzyme A + Octanoate (n-C8:0) → AMP + Octanoyl-CoA (n-C8:0CoA) + Diphosphate  (cytosol)
   Genes: k141_142_22 or k141_142_52 or k141_69_105 or k141_77_2
   Rhea 33631, 33632; MetaNetX MNXR99205

Subsystem: Fatty acid activation